Exchange/demand reaction in Enterococcus faecium E1258
Subsystem of AGORA2 Enterococcus faecium E1258, a genome-scale metabolic model of Enterococcus faecium E1258, version 2.01. It holds 163 reactions and 113 genes.

reaction | equation | compartment | EC | gene rule | PMID
Demand for ATP, Cytosolic | ATP + H2O => ADP + H+ + phosphate | cytosol | - | - | -
DNA replication | => DNA replication | cytosol | - | OGW_RS11815 and OGW_RS14645 and OGW_RS06445 and OGW_RS11770 and OGW_RS11290 and OGW_RS12005 and OGW_RS11935 and (OGW_RS14615 or OGW_RS18455) and OGW_RS06205 and OGW_RS06450 and OGW_RS14630 and OGW_RS15790 and OGW_RS15815 and OGW_RS12000 and unknown gene and OGW_RS12040 and OGW_RS18055 and OGW_RS11765 and OGW_RS14625 and OGW_RS14640 and (OGW_RS18640 or OGW_RS14810 or OGW_RS06755) and OGW_RS14195 and unknown gene | -
Protein biosynthesis | => Protein biosynthesis | cytosol | - | OGW_RS14295 and OGW_RS17065 and OGW_RS17705 and OGW_RS13630 and OGW_RS14405 and OGW_RS12960 and OGW_RS17885 and OGW_RS14415 and OGW_RS14380 and OGW_RS14255 and OGW_RS14285 and OGW_RS14650 and OGW_RS14720 and (OGW_RS14355 or OGW_RS13830) and OGW_RS14345 and OGW_RS14305 and OGW_RS14325 and OGW_RS07355 and OGW_RS14410 and OGW_RS07380 and OGW_RS13940 and OGW_RS07745 and OGW_RS14335 and OGW_RS14440 and OGW_RS17060 and OGW_RS15375 and OGW_RS14330 and OGW_RS07695 and OGW_RS14420 and OGW_RS14395 and OGW_RS17280 and OGW_RS14425 and OGW_RS06795 and OGW_RS11285 and OGW_RS14360 and OGW_RS15665 and OGW_RS19265 and unknown gene and OGW_RS16005 and OGW_RS14400 and OGW_RS14600 and OGW_RS07700 and OGW_RS18170 and OGW_RS14620 and OGW_RS14350 and OGW_RS14445 and OGW_RS11125 and OGW_RS14300 and OGW_RS14365 and OGW_RS17055 and OGW_RS16465 and OGW_RS06440 and OGW_RS11120 and OGW_RS07540 and (OGW_RS17105 or OGW_RS06950) and OGW_RS14370 and OGW_RS06435 and OGW_RS17700 and OGW_RS14340 and OGW_RS14385 and OGW_RS14610 and OGW_RS18065 and OGW_RS17895 and OGW_RS06430 and OGW_RS14845 and OGW_RS13635 and OGW_RS10855 and OGW_RS14075 and OGW_RS15655 and OGW_RS11115 and OGW_RS17275 and OGW_RS14375 and OGW_RS15875 and OGW_RS18195 and OGW_RS14390 and OGW_RS06825 and OGW_RS14785 | -
RNA transcription | => RNA transcription | cytosol | - | OGW_RS17615 and OGW_RS16905 and OGW_RS14290 and OGW_RS11905 and OGW_RS17620 and OGW_RS12035 and OGW_RS14200 and unknown gene and OGW_RS06745 and OGW_RS14655 and OGW_RS07360 and OGW_RS16900 and unknown gene | -
Boundary reactions, cytosol, leaves the system: 2-(Hydroxymethyl)phenol; 4-Hydroxy-benzyl alcohol; 5-deoxyribose; Hydroquinone; Sodium; teichuronic acid (GlcA + GalNac, 45 repeating unit).
Boundary reactions, cytosol, both ways: 4,5-dihydroxy-2,3-pentanedione; Produced biomass; Peptidoglycan polymer (n-1 subunits).
Boundary reactions, extracellular space, both ways: 1,2-Diacyl-sn-glycerol (dioctadecanoyl, n-C18:0); 1,5-Diaminopentane; 2-Oxobutanoate; L-dopa; 4-Aminobutanoate; 4-Amino-5-hydroxymethyl-2-methylpyrimidine; 7-Aminoclonazepam; chenodeoxycholate; Acetate; Acetaldehyde; N-acetyl-D-glucosamine; (R)-Acetoin; Adenosine; D-alanine; L-alanine; L-alanyl-L-aspartate; L-alanyl-L-glutamine; L-alanyl-L-glutamate; L-alanylglycine; L-alanyl-L-histidine; L-alanyl-L-leucine; L-alanyl-L-threonine; 7-Amino Nitrozepam; L-arabinose; Arabinotriose; Arbutin; L-arginine; Arsenobetaine; Biotin; calcium(2+); Cadmium; cellobiose; L-cysteinylglycine; Chloramphenicol; Choline; Cholate; Choline sulfate; Chloride; Carbon dioxide; Co2+; L-Carnitine; crotonobetaine; Cu2+; Clonazepam; Gemcitabine; 2,2-Difluorodeoxyuridine; glycochenodeoxycholate; 1,4-Dihydroxy-2-naphthoate; Dopamine; 2-deoxy-D-ribose; Ethanol; Fe2+; Fe3+; Ferrichrome; Folate; Formate; D-Fructose; Fumarate; D-Galactose; galactitol; D-Glucosamine; gamma-butyrobetaine; glycocholate; D-glucose; L-glutamine; L-glutamate; Glycine; Glycyl-L-asparagine; Glycyl-L-aspartate; glycine betaine; Glycerol; Gly-Cys; Glycyl-L-glutamine; Glycyl-L-glutamate; Glycylleucine; Glycyl-L-methionine; Glycylphenylalanine; Glycylproline; Glycyl-L-tyrosine; proton; Water; Hg2+; L-histidine; Hypoxanthine; L-isoleucine; potassium; Kestose (2 fru, 1 glc inulin-type fructo-oligosaccharide); Kestopentaose (4 fru, 1 glc inulin-type fructo-oligosaccharide); Kestotetraose (3 fru, 1 glc inulin-type fructo-oligosaccharide); D-lactate; L-lactate; Lactulose; Lactose; L-leucine; L-lysine; Maltose; Maltohexaose; maltotriose; D-Mannose; mannotriose (beta-1,4); D-Methionine; L-methionine; L-methionyl-L-alanine; L-methionine-R-sulfoxide; L-Methionine Sulfoxide; magnesium; Mn2+; D-Mannitol; Menaquinone 7; Menaquinone 8; Sodium; Nicotinate; Nitrosochloramphenicol; Ammonium; Nitrite; Nitrazepam, Benzalin, Neozepam; O2; Ornithine; Lead; Protoheme; hydrogenphosphate; (R)-Pantothenate; L-proline; Putrescine; Ubiquinone-8; D-ribose; Riboflavin; Salicin; D-glucitol; D-serine; L-serine; Siroheme; sulfate; Spermidine; Succinate; Sucrose; Taurine; taurocholate; taurochenodeoxycholate; Thiamin; L-threonine; Trehalose; L-tryptophan; Tyramine; L-tyrosine; uracil; L-valine; Xanthine; aldehydo-D-xylose; Zinc.